Aminosugar metabolism in Vibrio cholerae O1 biovar El Tor str N16961
Subsystem of AGORA2 Vibrio cholerae O1 biovar El Tor str N16961, a genome-scale metabolic model of Vibrio cholerae O1 biovar El Tor str N16961, version 2.01. It holds 14 reactions and 15 genes.

1. N-Acetylneuraminate lyase (ACNML), EC 4.1.3.3
   N-acetylneuraminate => N-acetyl-D-mannosamine + Pyruvate  (cytosol)
   Genes: VC1776

2. N-Acetyl-D-Mannosamine Kinase (AMANK), EC 2.7.1.60
   N-acetyl-D-mannosamine + ATP => N-acetyl-D-mannosamine 6-phosphate(2-) + ADP + H+  (cytosol)
   Genes: VC1782

3. N-acetylmannosamine 6-phosphate epimerase (AMANAPEr), EC 5.1.3.9
   N-acetyl-D-mannosamine 6-phosphate(2-) <=> N-acetyl-D-glucosamine 6-phosphate(2-)  (cytosol)
   Genes: VC1781

4. N-Acetylglucosamine-6-Phosphate Deacetylase (AGDC), EC 3.5.1.25
   N-acetyl-D-glucosamine 6-phosphate(2-) + H2O => Acetate + D-Glucosamine 6-phosphate  (cytosol)
   Genes: VC1783 or VC0994

5. Glucosamine-6-Phosphate Deaminase (G6PDA), EC 3.5.99.6
   D-Glucosamine 6-phosphate + H2O => D-Fructose 6-phosphate + Ammonium  (cytosol)
   Genes: VCA1025

6. Glutamine-Fructose-6-Phosphate Transaminase (GF6PTA), EC 2.6.1.16
   D-Fructose 6-phosphate + L-glutamine => D-Glucosamine 6-phosphate + L-glutamate  (cytosol)
   Genes: VC0487

7. UDP-N-acetyl-D-glucosamine 2-epimerase (Hydrolysis) (UAG2EMA), EC 3.2.1.183, 5.1.3.14, 5.1.3.7
   H2O + UDP-N-acetyl-alpha-D-glucosamine(2-) <=> N-acetyl-D-mannosamine + H+ + UDP  (cytosol)
   Genes: VC0917

8. Hexosaminidase (AHEXASE3), EC 3.2.1.52
   N,N-diacetylchitobiose + H2O <=> 2 N-acetyl-D-glucosamine  (cytosol)
   Genes: VC2217

9. UDP-N-Acetylglucosamine Diphosphorylase (UAGDP), EC 2.7.7.23
   N-Acetyl-D-glucosamine 1-phosphate + H+ + UTP => Diphosphate + UDP-N-acetyl-alpha-D-glucosamine(2-)  (cytosol)
   Genes: VC2762 and VC2762

10. UDP-N-acetylglucosamine 2-epimerase (UAG2E), EC 5.1.3.14
   UDP-N-acetyl-alpha-D-glucosamine(2-) <=> UDP-N-acetyl-D-mannosamine  (cytosol)
   Genes: VC0917

11. beta-1,4-N-acetylmannosaminyltransferase (UACMAMAT), EC 2.4.1.187
   UDP-N-acetyl-D-mannosamine + Undecaprenyl diphospho N-acetyl-glucosamine <=> N-Acetyl-beta-D-mannosaminyl-1,4-N-acetyl-D- glucosaminyldiphosphoundecaprenol + H+ + UDP  (cytosol)
   Genes: VC0927

12. UDP-N-Acetylglucosamine 4-Epimerase (UAG4E), EC 5.1.3.7
   UDP-N-acetyl-alpha-D-glucosamine(2-) <=> UDP-N-acetyl-D-galactosamine(2-)  (cytosol)
   Genes: VC0262 or VCA0774

13. UDP-N-acetylglucosamine acyltransferase (UAGAAT), EC 2.3.1.129
   (R)-3-Hydroxytetradecanoyl-[acyl-carrier protein] + UDP-N-acetyl-alpha-D-glucosamine(2-) <=> acyl carrier protein + UDP-3-O-(3-hydroxytetradecanoyl)-N-acetylglucosamine  (cytosol)
   Genes: VC2248

14. UDP-N-acetylglucosamine 1-carboxyvinyltransferase (EC 2.5.1.7) (UAGCVT_r)
   Phosphoenolpyruvate + UDP-N-acetyl-alpha-D-glucosamine(2-) <=> phosphate + UDP-N-acetyl-3-O-(1-carboxyvinyl)-D-glucosamine  (cytosol)
   Genes: VC2514